Transport, extracellular in an organism or community that the file does not name
Subsystem of 4F10 (sirno/niche_expansion_data), a genome-scale metabolic model of an organism or community that the file does not name. It holds 29 reactions and 18 genes.
The model file names no subsystems; reactions are grouped by the subsystem or pathway that their identifiers have in BiGG, VMH, KEGG or MetaCyc, so a group may be only a fragment of its pathway.

reaction | equation | compartment | EC | gene rule | PMID
4 aminobutyrate reversible transport in via proton symport | 4-Aminobutanoate [extracellular space] + H+ [extracellular space] <=> 4-Aminobutanoate [cytosol] + H+ [cytosol] | several | - | - | -
Acetaldehyde reversible transport | Acetaldehyde [extracellular space] <=> Acetaldehyde [cytosol] | several | - | none (spontaneous) | -
N-acetyl-D-mannosamine transport via PTS | Phosphoenolpyruvate [cytosol] + N-Acetyl-D-mannosamine [extracellular space] => N-Acetyl-D-mannosamine 6-phosphate [cytosol] + Pyruvate [cytosol] | several | - | SEED_fig_6666666_336700_peg_2897 | -
L alanine reversible transport via proton symport | L-Alanine [extracellular space] + H+ [extracellular space] <=> L-Alanine [cytosol] + H+ [cytosol] | several | - | SEED_fig_6666666_336700_peg_2236 | -
Alanine-Sodium symporter | L-Alanine [extracellular space] + Sodium [extracellular space] => L-Alanine [cytosol] + Sodium [cytosol] | several | - | SEED_fig_6666666_336700_peg_2236 | -
L arganine reversible transport via proton symport | L-Arginine [extracellular space] + H+ [extracellular space] => L-Arginine [cytosol] + H+ [cytosol] | several | - | SEED_fig_6666666_336700_peg_2864 or (SEED_fig_6666666_336700_peg_2466 and SEED_fig_6666666_336700_peg_2864) | -
ARGtiDF | L-Arginine [extracellular space] <=> L-Arginine [cytosol] | several | - | SEED_fig_6666666_336700_peg_3479 | -
Benzoate transport (diffusion) | Benzoate [extracellular space] <=> Benzoate [cytosol] | several | - | none (spontaneous) | -
CO2 transporter via diffusion | CO2 [extracellular space] <=> CO2 [cytosol] | several | - | none (spontaneous) | -
CO transporter via diffusion | Carbon monoxide [cytosol] <=> Carbon monoxide [extracellular space] | several | - | - | -
Deoxyribose transport via ABC system | ATP [cytosol] + H2O [cytosol] + Deoxyribose [extracellular space] => ADP [cytosol] + H+ [cytosol] + Phosphate [cytosol] + Deoxyribose [cytosol] | several | - | SEED_fig_6666666_336700_peg_2205 and SEED_fig_6666666_336700_peg_3079 and SEED_fig_6666666_336700_peg_3080 | -
Fructose transport via PEP:Pyr PTS (f6p generating) | Phosphoenolpyruvate [cytosol] + D-Fructose [extracellular space] => D-Fructose 6-phosphate [cytosol] + Pyruvate [cytosol] | several | - | SEED_fig_6666666_336700_peg_2897 | -
Glycine reversible transport via proton symport | Glycine [extracellular space] + H+ [extracellular space] <=> Glycine [cytosol] + H+ [cytosol] | several | - | SEED_fig_6666666_336700_peg_2236 | -
H2O transport via diffusion | H2O [extracellular space] <=> H2O [cytosol] | several | - | SEED_fig_6666666_336700_peg_994 (can also be spontaneous) | -
H2St | Hydrogen sulfide [extracellular space] <=> Hydrogen sulfide [cytosol] | several | - | none (spontaneous) | -
Potassium reversible transport  via proton symport | H+ [extracellular space] + Potassium [extracellular space] => H+ [cytosol] + Potassium [cytosol] | several | - | SEED_fig_6666666_336700_peg_3364 or SEED_fig_6666666_336700_peg_4070 | -
Lactose transport via proton symport | H+ [extracellular space] + Lactose [extracellular space] <=> H+ [cytosol] + Lactose [cytosol] | several | - | - | -
LYStiDF | L-Lysine [extracellular space] <=> L-Lysine [cytosol] | several | - | SEED_fig_6666666_336700_peg_3479 | -
Maltopentaose transport via ABC system | ATP [cytosol] + H2O [cytosol] + Maltopentaose [extracellular space] => ADP [cytosol] + H+ [cytosol] + Maltopentaose [cytosol] + Phosphate [cytosol] | several | - | SEED_fig_6666666_336700_peg_1860 | -
Maltotetraose transport via ABC system | ATP [cytosol] + H2O [cytosol] + Maltotetraose [extracellular space] => ADP [cytosol] + H+ [cytosol] + Maltotetraose [cytosol] + Phosphate [cytosol] | several | 3.6.3 | SEED_fig_6666666_336700_peg_1860 | -
Sodium proton antiporter  HNA is 11 | Sodium [cytosol] + H+ [extracellular space] => H+ [cytosol] + Sodium [extracellular space] | several | - | SEED_fig_6666666_336700_peg_2675 | -
Ammonia reversible transport | Ammonium [extracellular space] <=> Ammonium [cytosol] | several | - | SEED_fig_6666666_336700_peg_3095 or SEED_fig_6666666_336700_peg_370 (can also be spontaneous) | -
NO transport (diffusion) | Nitric oxide [extracellular space] <=> Nitric oxide [cytosol] | several | - | - | -
O2 transport  diffusion | O2 [extracellular space] <=> O2 [cytosol] | several | - | none (spontaneous) | -
Ornithine transport via diffusion | Ornithine [extracellular space] <=> Ornithine [cytosol] | several | - | SEED_fig_6666666_336700_peg_3479 | -
Phosphate reversible transport via symport | H+ [extracellular space] + Phosphate [extracellular space] <=> H+ [cytosol] + Phosphate [cytosol] | several | - | SEED_fig_6666666_336700_peg_2370 | -
Pyridoxine transport via diffusion | Pyridoxine [extracellular space] <=> Pyridoxine [cytosol] | several | - | - | -
SO4t4 2 | 2 Sodium [extracellular space] + Sulfate [extracellular space] => 2 Sodium [cytosol] + Sulfate [cytosol] | several | - | SEED_fig_6666666_336700_peg_1981 | -
Spermidine transport out via proton antiport | Spermidine [cytosol] + H+ [extracellular space] => H+ [cytosol] + Spermidine [extracellular space] | several | - | SEED_fig_6666666_336700_peg_3244 | -